Lactocaseibacillus rhamnosus GG ATCC53103 (LGG) (RLChang-Lab/iGR413-LGG): Biomass and maintenance functions
Organism: an organism or community that the file does not name
11 reactions and 4 genes.

1. Various ACPs to Generalized ACP, EC 2.3.1.180
   Oleoyl-[acyl-carrier protein] + Hexadecenoyl-[acyl-carrier protein] + ﻿cis-tetradec-7-enoyl-[acyl-carrier protein] (n-C14:1) + ﻿cis-hexadec-9-enoyl-[acyl-carrier protein] (n-C16:1) + 3 Oxooctadecanoyl acp → Acyl-[acyl-carrier protein]  (cytosol)
   Rhea no_rhea

2. e-Cofactor reaction
   0.1003 Nicotinamide adenine dinucleotide + 0.0896 Nicotinamide adenine dinucleotide phosphate + 0.0868583 Coenzyme A + 0.0848663 Flavin adenine dinucleotide oxidized + 0.2698 Pyridoxal 5-phosphate + 0.16732 S-Adenosyl-L-methionine + 0.2969 Reduced glutathione + 0.0490004 FMN + 0.2512 Thiamine diphosphate + 0.1497 5,6,7,8-Tetrahydrofolate + 0.2729 Biotin + 0.0422 Adenosylcobalamin + 0.1771 Riboflavin + 0.3041 (R)-Pantothenate + 0.0719 Undecaprenyl diphosphate → Cofactor  (cytosol)
   Rhea model_based

3. curated Biomass
   27.4 H2O + 27.4 ATP + 0.063 e-DNA + 0.079 e-Lipid + 0.308 e-Protein + 0.297 e-RNA + 0.059 e-Lipoteichoic acid + 0.087 e-Peptidoglycan + 0.081 e-Exopolysaccharide + 0.026 Cofactor → 27.4 ADP + 27.4 Phosphate + e-Biomass  (cytosol)
   Rhea model_based

4. e-DNA reaction
   0.859496 DATP + 0.75439 DGTP + 0.757081 DCTP + 0.86628 DTTP → 3.23725 Diphosphate + e-DNA  (cytosol)
   Rhea model_based

5. 0.814 phosphatidylglycerol + 0.048 cardiolipin + 0.323 lysophosphatidylglycerol => 1 LIP
   0.833006 Phosphatidylglycerol L rhamnosus + 0.0490004 Cardiolipin L rhamnosus + 0.330752 1 lysyl phosphatidyl glycerol L rhamnosus → e-Lipid  (cytosol)
   Rhea model_based

6. e-Peptidoglycan reaction
   1.00763 L-Alanine + 1.00763 UDP-N-acetyl-D-glucosamine + 1.00763 L-Lysine + 1.51145 D-Alanine + 1.00763 D-Glutamate + 1.00763 D-Aspartate + 1.00763 UDP-N-acetylmuramate → 7.5572 H2O + 2.0153 UDP + e-Peptidoglycan  (cytosol)
   Genes: A0A7S7JFM3 or C7T7Y3
   Rhea model_based

7. e-Protein reaction
   0.404625 L-Lysine-tRNA (Lys) + 1.00581 L-Leucyl-tRNA(Leu) + 0.448945 L-Arginyl-tRNA(Arg) + 0.473412 L-Glutaminyl-tRNA(Gln) + 0.668678 Glycyl-tRNA(Gly) + 0.260568 L-Methionyl-tRNA (Met) + 0.547228 L-Seryl-tRNA(Ser) + 0.69812 L-Valyl-tRNA(Val) + 0.409906 L-Prolyl-tRNA(Pro) + 0.318522 L-Tyrosyl-tRNA(Tyr) + 0.409601 L-Aspartyl-tRNA(Asp) + 0.306779 L-Glutamyl-tRNA(Glu) + 0.231701 L-Histidyl-tRNA(His) + 0.638577 L-Threonyl-tRNA(Thr) + 0.0413085 L-Cysteinyl-tRNA(Cys) + 0.629604 L-Isoleucyl-tRNA(Ile) + 0.394735 L-Asparaginyl-tRNA(Asn) + 0.41562 L-Phenylalanyl-tRNA(Phe) + 0.109641 L-Tryptophanyl-tRNA(Trp) + 0.524332 L-Alanyl-tRNA(Ala) → 8.93772 H2O + 0.318522 TRNA(Tyr) + 0.524332 TRNA(Ala) + 0.448945 TRNA(Arg) + 0.394735 TRNA Asn C10H17O10PR2 + 0.409601 TRNA(Asp) + 0.0413085 TRNA(Cys) + 0.473412 TRNA(Gln) + 0.306779 TRNA (Glu) + 0.668678 TRNA(Gly) + 0.231701 TRNA(His) + 0.629604 TRNA(Ile) + 1.00581 TRNA(Leu) + 0.404625 TRNA(Lys) + 0.260568 TRNA(Met) + 0.41562 TRNA(Phe) + 0.409906 TRNA(Pro) + 0.547228 TRNA(Ser) + 0.638577 TRNA(Thr) + 0.109641 TRNA(Trp) + 0.69812 TRNA(Val) + e-Protein  (cytosol)
   Rhea model_based

8. e-RNA reaction
   0.759142 ATP + 0.926741 GTP + 0.722688 CTP + 0.694865 UTP → 3.10344 Diphosphate + e-RNA  (cytosol)
   Rhea model_based

9. Galactosylglucosyldiacylglycerol + UDP-glucose => UDP + Glycolipid
   UDPglucose + Galactosylglucosyldiacylglycerol → UDP + H+ + D-Glc-(1,6)-alpha-D-Gal-(1,2)-alpha-D-Glc-(1,3)-1,2-diacylglycerol  (cytosol)
   Rhea model_based

10. e-Lipoteichoic acid reaction
   3.57314 D-Alanine + 0.0776939 D-Glc-(1,6)-alpha-D-Gal-(1,2)-alpha-D-Glc-(1,3)-1,2-diacylglycerol + 4.08947 Phosphatidylglycerol L rhamnosus → 8.46786 H2O + 4.89471 1,2-Diacyl-sn-glycerol + e-Lipoteichoic acid  (cytosol)
   Rhea model_based

11. ATP maintenance requirement, EC 3.6.1.15, 3.6.1.3, 3.6.1.5, 3.6.1.8, 3.6.3.1, 3.6.3.10, 3.6.3.11, 3.6.3.12, 3.6.3.14, 3.6.3.15, 3.6.3.16, 3.6.3.17, 3.6.3.18, 3.6.3.19, 3.6.3.2, 3.6.3.20, 3.6.3.21, 3.6.3.22, 3.6.3.23, 3.6.3.24, 3.6.3.25, 3.6.3.26, 3.6.3.27, 3.6.3.28, 3.6.3.29, 3.6.3.3, 3.6.3.30, 3.6.3.31, 3.6.3.32, 3.6.3.33, 3.6.3.34, 3.6.3.35, 3.6.3.36, 3.6.3.37, 3.6.3.38, 3.6.3.39, 3.6.3.4, 3.6.3.40, 3.6.3.41, 3.6.3.42, 3.6.3.43, 3.6.3.44, 3.6.3.46, 3.6.3.47, 3.6.3.48, 3.6.3.49, 3.6.3.5, 3.6.3.50, 3.6.3.51, 3.6.3.52, 3.6.3.53, 3.6.3.54, 3.6.3.6, 3.6.3.7, 3.6.3.8, 3.6.3.9, 3.6.4.1, 3.6.4.10, 3.6.4.11, 3.6.4.12, 3.6.4.13, 3.6.4.2, 3.6.4.3, 3.6.4.4, 3.6.4.5, 3.6.4.6, 3.6.4.7, 3.6.4.8, 3.6.4.9
   H2O + ATP → ADP + Phosphate + H+  (cytosol)
   Genes: C7T963 or A0A809NE61
   Rhea 13065, 13066